AGORA2 Bacillus cereus BDRD ST26: Fructose and mannose metabolism
Organism: Bacillus cereus BDRD ST26
18 reactions and 36 genes.

- ATP + Erythritol <-> ADP + D-Erythritol 4-phosphate in the cytosol. ATP:erythritol 4-phosphotransferase, encoded by BCERE0013_RS05085 or WP_000759995.1.
- D-Fructose 1-phosphate <-> Dihydroxyacetone phosphate + D-Glyceraldehyde in the cytosol. D-Fructose 1-Phosphate D-Glyceraldehyde-3-Phosphate-Lyase (EC 4.1.2.13), encoded by BCERE0013_RS26000.
- L-Rhamnulose 1-phosphate <-> Dihydroxyacetone phosphate + (S)-lactaldehyde in the cytosol. Rhamnulose-1-phosphate aldolase (EC 4.1.2.19), encoded by BCERE0013_RS14625 and BCERE0013_RS14625.
- ATP + D-Glyceraldehyde -> ADP + Glyceraldehyde 3-phosphate + H+ in the cytosol. Triokinase (EC 2.7.1.28), encoded by WP_000869573.1 or BCERE0013_RS06700 or BCERE0013_RS01505 or BCERE0013_RS23160 or BCERE0013_RS01430 or BCERE0013_RS01025 or BCERE0013_RS10735.
- beta-D-fructofuranose 2,6-bisphosphate(4-) + H2O -> D-Fructose 6-phosphate + phosphate in the cytosol. Fructose-2, 6-Bisphosphate 2-Phosphatase (EC 3.1.3.46), encoded by BCERE0013_RS19740 or BCERE0013_RS14770.
- ADP + D-Fructose 6-phosphate <-> AMP + D-Fructose 1,6-bisphosphate + H+ in the cytosol. ADP:D-fructose-6-phosphate 1-phosphotransferase, encoded by BCERE0013_RS03235 or WP_002027002.1.
- D-Fructose 6-phosphate + ITP(3-) <-> D-Fructose 1,6-bisphosphate + H+ + IDP(3-) in the cytosol. ITP:D-fructose-6-phosphate 1-phosphotransferase, encoded by WP_000148224.1 or BCERE0013_RS00050 or BCERE0013_RS00045.
- D-Mannose 6-phosphate <-> D-Fructose 6-phosphate in the cytosol. Mannose-6-Phosphate Isomerase (EC 5.3.1.8), encoded by BCERE0013_RS13750 or BCERE0013_RS15255 or BCERE0013_RS28040.
- D-Fructose 6-phosphate + UTP -> D-Fructose 1,6-bisphosphate + H+ + UDP in the cytosol. UTP:D-Fructose-6-Phosphate 1-Phosphotransferase, encoded by BCERE0013_RS00050 or WP_000148224.1 or BCERE0013_RS00045.
- L-fucose <-> L-fuculose in the cytosol. L-fucose isomerase (EC 5.3.1.25), encoded by WP_000859474.1 or BCERE0013_RS14620.
- ATP + L-fucose -> ADP + L-Fucose 1-phosphate + H+ in the cytosol. Fucokinase (EC 2.7.1.52), encoded by WP_000640765.1 or BCERE0013_RS18285.
- GTP + H+ + D-Mannose 1-phosphate -> GDP-alpha-D-mannose(2-) + Diphosphate in the cytosol. mannose-1-phosphate guanylyltransferase (EC 2.7.7.13), encoded by BCERE0013_RS20560 or BCERE0013_RS20560.
- D-Mannose 1-phosphate <-> D-Mannose 6-phosphate in the cytosol. Phosphomannomutase (EC 5.4.2.8), encoded by BCERE0013_RS20560.
- ATP + L-Rhamnulose -> ADP + H+ + L-Rhamnulose 1-phosphate in the cytosol. rhamnulokinase (EC 2.7.1.5), encoded by WP_000416988.1 or BCERE0013_RS14615.
- H2O + NAD+ + Salicylaldehyde <-> 2 H+ + NADH + Salicylic acid, o-Hydroxybenzoic acid in the cytosol. salicylaldehyde:NAD+ oxidoreductase, encoded by BCERE0013_RS11405 or WP_001290627.1 or BCERE0013_RS17890 or WP_000414848.1.
- D-glucose <-> D-Fructose in the cytosol. xylose isomerase (EC 5.3.1.5), encoded by WP_000103660.1 or BCERE0013_RS23830.
- ATP + D-Fructose -> ADP + D-Fructose 6-phosphate + H+ in the cytosol. Hexokinase (D-Fructose:ATP) (EC 2.7.1.1, 2.7.1.4), encoded by BCERE0013_RS03630 or WP_001246637.1.
- D-Tagatose 6-phosphate + UTP <-> H+ + D-Tagatose 1,6-biphosphate + UDP in the cytosol. UTP:D-Tagatose 6-phosphate 1-phosphotransferase, encoded by BCERE0013_RS00045 or BCERE0013_RS00050 or WP_000148224.1.